One subsystem of 1262874.0 (lanl/friendlyNets), a genome-scale metabolic model of Eggerthella sp. CAG:1427: 16 reactions and 12 genes.
The model file names no subsystems; reactions are grouped by the subsystem or pathway that their identifiers have in BiGG, VMH, KEGG or MetaCyc, so a group may be only a fragment of its pathway.

1. N2-Acetyl-L-ornithine:2-oxoglutarate aminotransferase, EC 2.6.1.11
   2-Oxoglutarate + N-Acetylornithine ⇌ 2-Acetamido-5-oxopentanoate + L-Glutamate  (cytosol)
   Genes: CCY05210.1

2. ATP:L-glutamate 5-phosphotransferase, EC 2.7.2.11
   L-Glutamate + ATP → L-Glutamyl 5-phosphate + ADP  (cytosol)
   Genes: CCY04927.1

3. L-glutamate-5-semialdehyde:NADP+ 5-oxidoreductase (phosphorylating), EC 1.2.1.41
   NADPH + H+ + L-Glutamyl 5-phosphate → L-Glutamate5-semialdehyde + NADP + Phosphate  (cytosol)
   Genes: CCY04926.1

4. L-glutamate 5-semialdehyde dehydratase (spontaneous)
   L-Glutamate5-semialdehyde → H2O + H+ + 1-Pyrroline-5-carboxylate  (cytosol)

5. L-Proline:NADP+ 5-oxidoreductase, EC 1.5.1.2
   NADP + L-Proline ⇌ 1-Pyrroline-5-carboxylate + NADPH + 2 H+  (cytosol)
   Genes: CCY05900.1

6. L-Proline:NAD+ 5-oxidoreductase, EC 1.5.1.2
   NAD + L-Proline ⇌ NADH + 2 H+ + 1-Pyrroline-5-carboxylate  (cytosol)
   Genes: CCY05900.1

7. Acetyl-CoA:L-glutamate N-acetyltransferase, EC 2.3.1.1
   Acetyl-CoA + L-Glutamate → N-Acetyl-L-glutamate + CoA + H+  (cytosol)
   Genes: CCY05208.1 or CCY05073.1

8. N2-Acetyl-L-ornithine:L-glutamate N-acetyltransferase, EC 2.3.1.35
   N-Acetylornithine + L-Glutamate ⇌ Ornithine + N-Acetyl-L-glutamate  (cytosol)
   Genes: CCY05208.1

9. N2-Acetyl-L-ornithine amidohydrolase, EC 3.5.1.14, 3.5.1.16
   H2O + N-Acetylornithine ⇌ Acetate + Ornithine  (cytosol)
   Genes: CCY05276.1

10. N-acetyl-L-citrulline amidohydrolase, EC 3.5.1.16
   N-Acetyl-L-citrulline + H2O ⇌ Acetate + Citrulline  (cytosol)
   Genes: CCY05276.1

11. Carbamoyl-phosphate:L-ornithine carbamoyltransferase, EC 2.1.3.3
   Ornithine + Carbamoylphosphate → Phosphate + H+ + Citrulline  (cytosol)
   Genes: CCY06052.1

12. L-ornithine carboxy-lyase (putrescine-forming), EC 4.1.1.17
   Ornithine + H+ → CO2 + Putrescine  (cytosol)

13. ATP:N-acetyl-L-glutamate 5-phosphotransferase, EC 2.7.2.8
   ATP + N-Acetyl-L-glutamate ⇌ n-acetylglutamyl-phosphate + ADP  (cytosol)
   Genes: CCY05209.1

14. N-acetyl-L-glutamate-5-semialdehyde:NADP+ 5-oxidoreductase (phosphrylating), EC 1.2.1.38
   NADPH + H+ + n-acetylglutamyl-phosphate → NADP + Phosphate + 2-Acetamido-5-oxopentanoate  (cytosol)
   Genes: CCY05207.1

15. 4-Aminobutyraldehyde:NAD+ oxidoreductase, EC 1.2.1.3
   4-Aminobutanal + H2O + NADP → GABA + NADPH + 2 H+  (cytosol)
   Genes: CCY06035.1 or CCY05674.1

16. 4-aminobutanal:NAD+ 1-oxidoreductase, EC 1.2.1.-, 1.2.1.19, 1.2.1.3
   H2O + NAD + 4-Aminobutanal → NADH + 2 H+ + GABA  (cytosol)
   Genes: CCY06035.1 or CCY05674.1

Subsystem: Arginine and proline metabolism